Model Exported from COBRA Toolbox (emilpaulitz/PCM): MetaCyc:Inorganic Nitrogen Assimilation
Organism: an organism or community that the file does not name
5 reactions and 4 genes.

1. Gln synthetase (GlnS_h), EC 6.3.1.2
   Adenosine 5-triphosphate + Glutamate + Ammonia + 1.55063 prot_G01493 => Adenosine 5-diphosphate + Orthophosphate + Glutamine + H+, proton  (chloroplast)
   Genes: ATYo_0_5G36110

2. L-glutamate:ferredoxin oxidoreductase (transaminating) (R00021_EXP_1), EC 1.4.7.1
   alpha-Ketoglutarate, 2-Oxoglutarate + Glutamine + 2 H+, proton + 2 Reduced ferredoxin + 0.30047 prot_G00523 => 2 Glutamate + 2 Oxidized ferredoxin  (chloroplast)
   Genes: ATYo_0_2G39660

3. L-glutamate:ferredoxin oxidoreductase (transaminating) (R00021_EXP_2), EC 1.4.7.1
   alpha-Ketoglutarate, 2-Oxoglutarate + Glutamine + 2 H+, proton + 2 Reduced ferredoxin + 0.298901 prot_G01458 => 2 Glutamate + 2 Oxidized ferredoxin  (chloroplast)
   Genes: ATYo_0_5G12970

4. L-glutamate:ferredoxin oxidoreductase (transaminating) (R00021_EXP_3), EC 1.4.7.1
   alpha-Ketoglutarate, 2-Oxoglutarate + Glutamine + 2 H+, proton + 2 Reduced ferredoxin + 0.40953 prot_G01531 => 2 Glutamate + 2 Oxidized ferredoxin  (chloroplast)
   Genes: ATYo_0_5G52280

5. L-glutamate:NAD+ oxidoreductase (transaminating) (R00093), EC 1.4.1.14
   NADH + alpha-Ketoglutarate, 2-Oxoglutarate + Glutamine + H+, proton + 0.801508 prot_G01531 => 2 Glutamate + NAD+  (chloroplast)
   Genes: ATYo_0_5G52280